One subsystem of Path2Models BMID000000141647, a genome-scale metabolic model of Wolbachia pipientis subsp. Culex pipiens (strain wPip): 10 reactions and 5 genes.
The model assigns no subsystems; reactions are grouped by the KEGG pathway of their KEGG reaction, so a group may be only a fragment of its pathway. Arrows are two-way because the pipeline did not curate directions.

- H(+) + AMP + Holo-[carboxylase] <-> biotinyl-5'-AMP + Apo-[carboxylase] in the intracellular. Biotinyl-5'-AMP:apo-[carboxylase] ligase (AMP-forming) (EC 6.3.4.10, 6.3.4.11, 6.3.4.15, 6.3.4.9), encoded by WPa_0998.
- H(+) + ATP + biotin <-> diphosphate(3-) + biotinyl-5'-AMP in the intracellular. biotin:CoA ligase (AMP-forming) (EC 6.2.1.11, 6.3.4.10, 6.3.4.11, 6.3.4.15, 6.3.4.9), encoded by WPa_0998.
- H(+) + NADPH + 3-Ketoglutaryl-[acp] methyl ester <-> NADP(+) + 3-Hydroxyglutaryl-[acp] methyl ester in the intracellular. 3-hydroxyglutaryl-[acp]-methyl-ester:NADP+ oxidoreductase (EC 1.1.1.100), encoded by WPa_1198.
- H2O + Enoylglutaryl-[acp] methyl ester <-> 3-Hydroxyglutaryl-[acp] methyl ester in the intracellular. 3-hydroxyglutaryl-[acp]-methyl-ester hydro-lyase (EC 4.2.1.59), encoded by WPa_1035.
- H(+) + NADPH + Enoylglutaryl-[acp] methyl ester <-> NADP(+) + Glutaryl-[acp] methyl ester in the intracellular. glutaryl-[acp]-methyl-ester:NADP+ oxidoreductase (EC 1.3.1.10), encoded by WPa_0066.
- CO(2) + holo-[acyl-carrier protein] + 3-Ketopimeloyl-[acp] methyl ester <-> carboxyacetyl-[acyl-carrier protein] + Glutaryl-[acp] methyl ester in the intracellular. glutaryl-[acp]-methyl-ester:malonyl-[acyl-carrier protein] C-acyltransferase (decarboxylating) (EC 2.3.1.179, 2.3.1.41), encoded by WPa_0759.
- CO(2) + holo-[acyl-carrier protein] + 3-Ketoglutaryl-[acp] methyl ester <-> carboxyacetyl-[acyl-carrier protein] + Malonyl-[acp] methyl ester in the intracellular. malonyl-[acyl-carrier protein]-methyl-ester:malonyl-[acyl-carrier protein] C-acyltransferase (EC 2.3.1.179, 2.3.1.41), encoded by WPa_0759.
- H(+) + NADPH + 3-Ketopimeloyl-[acp] methyl ester <-> NADP(+) + 3-Hydroxypimeloyl-[acp] methyl ester in the intracellular. 3-hydroxypimeloyl-[acp]-methyl-ester:NADP+ oxidoreductase (EC 1.1.1.100), encoded by WPa_1198.
- H2O + Enoylpimeloyl-[acp] methyl ester <-> 3-Hydroxypimeloyl-[acp] methyl ester in the intracellular. 3-hydroxypimeloyl-[acp]-methyl-ester hydro-lyase (EC 4.2.1.59), encoded by WPa_1035.
- H(+) + NADPH + Enoylpimeloyl-[acp] methyl ester <-> Pimelyl-[acyl-carrier protein] methyl ester + NADP(+) in the intracellular. pimelyl-[acyl-carrier protein]-methyl-ester:NADP+ oxidoreductase (EC 1.3.1.10), encoded by WPa_0066.

Subsystem: Biotin metabolism